THRBIOSYN-GS in an organism or community that the file does not name
Subsystem of B_producta (DriesClose/Validation-PaRMMoSaHN), a genome-scale metabolic model of an organism or community that the file does not name. It holds 7 reactions and 5 genes.

1. ATP:L-aspartate 4-phosphotransferase, EC 2.7.2.4
   ATP + L-Aspartate <-> ADP + 4-Phospho-L-aspartate  (cytosol)
   Genes: OCPOBL_13470

2. L-Aspartate-4-semialdehyde:NADP+ oxidoreductase (phosphorylating), EC 1.2.1.11
   Phosphate + NADP + L-Aspartate4-semialdehyde <-> H+ + NADPH + 4-Phospho-L-aspartate  (cytosol)
   Genes: OCPOBL_04225

3. L-Homoserine:NAD+ oxidoreductase, EC 1.1.1.3
   H+ + NADH + L-Aspartate4-semialdehyde -> NAD + L-Homoserine  (cytosol)
   Genes: OCPOBL_11280 or OCPOBL_15560

4. ATP:L-homoserine O-phosphotransferase, EC 2.7.1.39
   ATP + L-Homoserine -> H+ + ADP + O-Phospho-L-homoserine  (cytosol)

5. O-phospho-L-homoserine phosphate-lyase (adding water;L-threonine-forming), EC 4.2.3.1
   H2O + O-Phospho-L-homoserine <-> Phosphate + L-Threonine  (cytosol)
   Genes: OCPOBL_09655

6. L-Homoserine:NADP+ oxidoreductase, EC 1.1.1.3
   H+ + NADPH + L-Aspartate4-semialdehyde -> NADP + L-Homoserine  (cytosol)
   Genes: OCPOBL_11280 or OCPOBL_15560

7. O-Phospho-4-hydroxy-L-threonine phospho-lyase (adding water), EC 4.2.3.1
   H2O + 4-(Phosphonooxy)-threonine <-> Phosphate + 4-Hydroxy-L-threonine  (cytosol)
   Genes: OCPOBL_09655